Cardiolipin Biosynthesis CL(20:3(11Z,14Z,17Z)/18:2(9Z,12Z)/16:1(9Z)/22:5(4Z,7Z,10Z,13Z,16Z)) (SMP0703774)

Organism: Rattus norvegicus
Category: Metabolite Pathway / Metabolic

Summary
Cardiolipin (CL) is an important component of the inner mitochondrial membrane where it constitutes about 20% of the total lipid composition. It is essential for the optimal function of numerous enzymes that are involved in mitochondrial energy metabolism (Wikipedia). Cardiolipin biosynthesis occurs mainly in the mitochondria, but there also exists an alternative synthesis route for CDP-diacylglycerol that takes place in the endoplasmic reticulum. This second route may supplement this pathway. All membrane-localized enzymes are coloured dark green in the image. First, dihydroxyacetone phosphate (or glycerone phosphate) from glycolysis is used by the cytosolic enzyme glycerol-3-phosphate dehydrogenase [NAD(+)] to synthesize sn-glycerol 3-phosphate. Second, the mitochondrial outer membrane enzyme glycerol-3-phosphate acyltransferase esterifies an acyl-group to the sn-1 position of sn-glycerol 3-phosphate to form 1-acyl-sn-glycerol 3-phosphate (lysophosphatidic acid or LPA). Third, the enzyme 1-acyl-sn-glycerol-3-phosphate acyltransferase converts LPA into phosphatidic acid (PA or 1,2-diacyl-sn-glycerol 3-phosphate) by esterifying an acyl-group to the sn-2 position of the glycerol backbone. PA is then transferred to the inner mitochondrial membrane to continue cardiolipin synthesis. Fourth, magnesium-dependent phosphatidate cytidylyltransferase catalyzes the conversion of PA into CDP-diacylglycerol. Fifth, CDP-diacylglycerol--glycerol-3-phosphate 3-phosphatidyltransferase synthesizes phosphatidylglycerophosphate (PGP). Sixth, phosphatidylglycerophosphatase and protein-tyrosine phosphatase dephosphorylates PGP to form phosphatidylglycerol (PG). Last, cardiolipin synthase catalyzes the synthesis of cardiolipin by transferring a phosphatidyl group from a second CDP-diacylglycerol to PG. It requires a divalent metal cation cofactor.

References
PMID 15057822, PMID 22673903, PMID 15489334, PMID 15632090